Valine, leucine, and isoleucine metabolism in Enterococcus faecalis B3119
Subsystem of AGORA2 Enterococcus faecalis B3119, a genome-scale metabolic model of Enterococcus faecalis B3119, version 2.01. It holds 14 reactions and 7 genes.

1. (S)-2-methylbutanoyl-CoA:enzyme N6-(dihydrolipoyl)lysine S-(2-methylbutanoyl)transferase (2MEBCOADH), EC 2.3.1.168
   2-methylbutanoyl-CoA(4-) + dihydrolipoamide <=> S-(2-Methylbutanoyl)-dihydrolipoamide + Coenzyme A  (cytosol)
   Genes: SOW_RS11355

2. 3-methylbutanoyl-CoA:enzyme N6-(dihydrolipoyl)lysine (3MEBCOADH), EC 2.3.1.168
   dihydrolipoamide + Isovaleryl-CoA <=> S-(2-Methylbutanoyl)-dihydrolipoamide + Coenzyme A  (cytosol)
   Genes: SOW_RS11355

3. LPAMMBT2, EC 1.2.4.4
   2-Methyl-1-hydroxybutyl-TPP + lipoamide <=> S-(2-Methylbutanoyl)-dihydrolipoamide + Thiamine diphosphate  (cytosol)
   Genes: SOW_RS11360 and SOW_RS11365

4. Branched-chain alpha-keto acid dehydrogenase, E1 component, beta subunit (EC 1.2.4.4) (3MOBDC2)
   3-methyl-2-oxobutanoate + proton + Thiamine diphosphate => 2-Methyl-1-hydroxypropyl-TPP + Carbon dioxide  (cytosol)
   Genes: SOW_RS11360 and SOW_RS11365

5. LPAMMPT, EC 1.2.4.4
   2-Methyl-1-hydroxypropyl-TPP + lipoamide <=> S-(2-Methylpropanoyl)-dihydrolipoamide + Thiamine diphosphate  (cytosol)
   Genes: SOW_RS11365 and SOW_RS11360

6. 2-methylpropanoyl-coa[c]:enzyme N6-(dihydrolipoyl)lysine (DHLCOALT), EC 2.3.1.168
   dihydrolipoamide + isobutyryl-CoA(4-) <=> S-(2-Methylpropanoyl)-dihydrolipoamide + Coenzyme A  (cytosol)
   Genes: SOW_RS11355

7. 3 methyl 2 oxopentanoate decarboxylase (3MOPDC2), EC 1.2.4.4
   3-methyl-2-oxopentanoate + proton + Thiamine diphosphate => 2-Methyl-1-hydroxybutyl-TPP + Carbon dioxide  (cytosol)
   Genes: SOW_RS11360 and SOW_RS11365

8. 4-methyl-2-oxopentanoate decarboxylase (4MOPDC2), EC 1.2.4.4
   4-methyl-2-oxopentanoate + proton + Thiamine diphosphate => 3-Methyl-1-hydroxybutyl-TPP + Carbon dioxide  (cytosol)
   Genes: SOW_RS11365 and SOW_RS11360

9. LPAMMBT, EC 1.2.4.4
   3-Methyl-1-hydroxybutyl-TPP + lipoamide <=> S-(3-Methylbutanoyl)-dihydrolipoamide + Thiamine diphosphate  (cytosol)
   Genes: SOW_RS11360 and SOW_RS11365

10. pyruvatethiamin diphosphate acetaldehydetransferase (ACLS_a), EC 2.2.1.6
   proton + Pyruvate + Thiamine diphosphate => Carbon dioxide + Hydroxy ethyl Thiamin diphosphate  (cytosol)
   Genes: SOW_RS09215 or (SOW_RS09905 and SOW_RS09910)

11. Lipoamide synthase (LPAMS), EC 1.2.4.1
   S-Acetyldihydrolipoamide + Thiamine diphosphate => Hydroxy ethyl Thiamin diphosphate + lipoamide  (cytosol)
   Genes: SOW_RS09910 and SOW_RS09905

12. Isoleucine Transaminase (ILETA), EC 2.6.1.42
   2-Oxoglutarate + L-isoleucine <=> 3-methyl-2-oxopentanoate + L-glutamate  (cytosol)
   Genes: 1157395.3.1805_18.peg

13. Leucine Transaminase (LEUTA), EC 2.6.1.42, 2.6.1.6, 2.6.1.67
   2-Oxoglutarate + L-leucine <=> 4-methyl-2-oxopentanoate + L-glutamate  (cytosol)
   Genes: 1157395.3.1805_18.peg

14. Valine Transaminase (VALTA), EC 2.6.1.42, 2.6.1.6
   2-Oxoglutarate + L-valine <=> 3-methyl-2-oxobutanoate + L-glutamate  (cytosol)
   Genes: 1157395.3.1805_18.peg